Prokaryote_Universal (emmamglass/reconstructor): 2,4,5-trichlorophenoxyacetate degradation
Organism: an organism or community that the file does not name
4 reactions.
The model file names no subsystems; reactions are grouped by the subsystem or pathway that their identifiers have in BiGG, VMH, KEGG or MetaCyc, so a group may be only a fragment of its pathway.

- O2 + 2 H+ + FADH2 + 2,4,5-Trichlorophenol <=> H2O + FAD + Cl- + 2,5-Dichlorohydroquinone in the cytosol. 2,4,5-trichlorophenol monooxygenase (EC 1.14.14.-), no gene assigned.
- O2 + FADH2 + 2,5-DCHQ <=> H2O + FAD + 2 H+ + Cl- + 5-chlorohydroxyquinone in the cytosol. 2,5-dichloro-p-quinol monooxygenase (EC 1.14.14.-), no gene assigned.
- H+ + FADH2 + 5-chlorohydroxyquinone <=> FAD + 5-Chloro-1,2,4-trihydroxybenzene in the cytosol. RXN-12313, no gene assigned.
- FADH2 + 2,5-Dichlorohydroquinone => FAD + 2 H+ + 2,5-DCHQ in the cytosol. RXN-12312, no gene assigned.